Biotin metabolism in Escherichia coli KTE212
Subsystem of AGORA2 Escherichia coli KTE212, a genome-scale metabolic model of Escherichia coli KTE212, version 2.01. It holds 19 reactions and 13 genes.

reaction | equation | compartment | EC | gene rule | PMID
8-amino-7-oxononanoate synthase | L-alanine + proton + Pimeloyl-CoA <=> 8-Amino-7-oxononanoate + Carbon dioxide + Coenzyme A | cytosol | 2.3.1.47 | - | -
adenosylmethionine-8-amino-7-oxononanoate transaminase | 8-Amino-7-oxononanoate + S-Adenosyl-L-methionine <=> S-Adenosyl-4-methylthio-2-oxobutanoate + 7,8-Diaminononanoate | cytosol | 2.6.1.62 | 1181758.3.945.peg | -
dethiobiotin synthase | ATP + Carbon dioxide + 7,8-Diaminononanoate => ADP + Dethiobiotin + 3 proton + hydrogenphosphate | cytosol | 6.3.3.3 | 1181758.3.1831.peg or 1181758.3.949.peg | -
Biotin synthase | S-Adenosyl-L-methionine + Dethiobiotin + Sulfur => Biotin + 5-Deoxyadenosine + proton + L-methionine | cytosol | 2.8.1.6 | 1181758.3.946.peg | -
Biotin-amide amidohydrolase | Biotin amide + Water <=> Biotin + Ammonium | cytosol | - | WP_001298964.1 or A15Y_RS01620 | -
Biotin sulfoxide reductase | d-biotin d-sulfoxide + proton + Nicotinamide adenine dinucleotide - reduced => Biotin + Water + Nicotinamide adenine dinucleotide | cytosol | 1.-.-.- | WP_001544177.1 or A15Y_RS03810 | -
Biotin sulfoxide reductase | d-biotin d-sulfoxide + proton + Nicotinamide adenine dinucleotide phosphate - reduced => Biotin + Water + Nicotinamide adenine dinucleotide phosphate | cytosol | 1.-.-.- | A15Y_RS03810 or WP_001544177.1 | -
biotin-carboxyl-carrier-protein:carbon-dioxide ligase (ADP-forming) | Holocarboxylase (biotin covalent bound to Lys residue of apoC) + ATP + Bicarbonate => ADP + Carboxybiotin-carboxyl-carrier protein + proton + hydrogenphosphate | cytosol | - | (A15Y_RS01550 and A15Y_RS05245 and unknown gene and A15Y_RS05250) or WP_001408512.1 | -
Biotinidase (Biotin) | Biocytin + Water => Biotin + L-lysine | cytosol | 3.5.1.12 | A15Y_RS01620 or WP_001298964.1 | -
Malonyl-CoA methyltransferase BioC | S-Adenosyl-L-methionine + Malonyl-CoA => S-Adenosyl-L-homocysteine + Malonyl-CoA methyl ester | cytosol | 2.1.1.197 | - | -
Malonyl-CoA condensation catalyzed by FabH | proton + Malonyl-[acyl-carrier protein] + Malonyl-CoA methyl ester => 3-ketoglutaryl-ACP methyl ester + Carbon dioxide + Coenzyme A | cytosol | - | - | -
3-ketoacyl-ACP-reductase (FabG) | 3-ketoglutaryl-ACP methyl ester + proton + Nicotinamide adenine dinucleotide phosphate - reduced => 3-hydroxyglutaryl-ACP methyl ester + Nicotinamide adenine dinucleotide phosphate | cytosol | - | - | -
3-hydroxyacyl-ACP-dehydratase (FabZ) | 3-hydroxyglutaryl-ACP methyl ester => Enoylglutaryl-ACP methyl ester + Water | cytosol | - | - | -
Enoyl-ACP-reductase (FabI) | Enoylglutaryl-ACP methyl ester + proton + Nicotinamide adenine dinucleotide phosphate - reduced => Glutaryl-ACP methyl ester + Nicotinamide adenine dinucleotide phosphate | cytosol | - | - | -
Glutaryl-ACP condensation catalyzed by FabB or FabF | Glutaryl-ACP methyl ester + proton + Malonyl-[acyl-carrier protein] => 3-ketopimeloyl-ACP methyl ester + acyl carrier protein + Carbon dioxide | cytosol | - | - | -
3-ketoacyl-ACP-reductase (FabG) | 3-ketopimeloyl-ACP methyl ester + proton + Nicotinamide adenine dinucleotide phosphate - reduced => 3-hydroxypimeloyl-ACP methyl ester + Nicotinamide adenine dinucleotide phosphate | cytosol | - | - | -
3-hydroxyacyl-ACP-dehydratase (FabZ) | 3-hydroxypimeloyl-ACP methyl ester => Enoylpimeloyl-ACP methyl ester + Water | cytosol | - | - | -
Enoyl-ACP-reductase (FabI) | Enoylpimeloyl-ACP methyl ester + proton + Nicotinamide adenine dinucleotide phosphate - reduced => Nicotinamide adenine dinucleotide phosphate + Pimeloyl-ACP methyl ester | cytosol | - | - | -
Cleavage of ester from pimeloyl-ACP methyl ester (BioH) | Water + Pimeloyl-ACP methyl ester => proton + methanol + Pimeloyl-ACP | cytosol | 3.1.1.85 | 1181758.3.3727_4.peg | -

Genes: 1181758.3.945.peg, WP_001298964.1, A15Y_RS01620, WP_001544177.1, A15Y_RS03810, A15Y_RS01550, A15Y_RS05245, A15Y_RS05250, WP_001408512.1, 1181758.3.946.peg, 1181758.3.1831.peg, 1181758.3.949.peg, 1181758.3.3727_4.peg